One subsystem of R_reduced_model_CF_WT_P4_Bio143 (LewisLabUCSD/iCHO3K), a genome-scale metabolic model of an organism or community that the file does not name: 435 reactions and 91 genes (part 2 of 2).

214. Mitochondrial Carrier (MC) TCDB:2.A.29.7.2
   H+ [cytosol] + isocitrate [cytosol] + (s)-malate(2-) [mitochondrion] => H+ [mitochondrion] + isocitrate [mitochondrion] + (s)-malate(2-) [cytosol]
   Genes: Slc25a1

215. Mitochondrial Carrier (MC) TCDB:2.A.29.7.2
   H+ [cytosol] + isocitrate [cytosol] + oxalate [mitochondrion] => H+ [mitochondrion] + isocitrate [mitochondrion] + oxalate [cytosol]
   Genes: Slc25a1

216. Mitochondrial Carrier (MC) TCDB:2.A.29.2.7
   phosphate [mitochondrion] + oxalate [cytosol] <=> phosphate [cytosol] + oxalate [mitochondrion]
   Genes: Slc25a10

217. Mitochondrial Carrier (MC) TCDB:2.A.29.7.2
   H+ [cytosol] + citrate [cytosol] + oxalate [mitochondrion] => H+ [mitochondrion] + citrate [mitochondrion] + oxalate [cytosol]
   Genes: Slc25a1

218. Mitochondrial Carrier (MC) TCDB:2.A.29.7.2
   H+ [cytosol] + oxalate [mitochondrion] + cis-aconitate(3-); (1z)-prop-1-ene-1,2,3-tricarboxylat [cytosol] => H+ [mitochondrion] + oxalate [cytosol] + cis-aconitate(3-); (1z)-prop-1-ene-1,2,3-tricarboxylat [mitochondrion]
   Genes: Slc25a1

219. Mitochondrial Carrier (MC) TCDB:2.A.29.7.2
   H+ [cytosol] + (s)-malate(2-) [mitochondrion] + cis-aconitate(3-); (1z)-prop-1-ene-1,2,3-tricarboxylat [cytosol] => H+ [mitochondrion] + (s)-malate(2-) [cytosol] + cis-aconitate(3-); (1z)-prop-1-ene-1,2,3-tricarboxylat [mitochondrion]
   Genes: Slc25a1

220. L-glutamine transport via electroneutral transporter
   l-glutamine [cytosol] => l-glutamine [mitochondrion]

221. glutamate semi-aldehyde transport, mitochondrial
   l-glutamate 5-semialdehyde [mitochondrion] <=> l-glutamate 5-semialdehyde [cytosol]

222. glyoxylate transport, mitochondrial
   glyoxylate [cytosol] <=> glyoxylate [mitochondrion]

223. Glycine betaine transport via diffusion (mitochondria to cytosol)
   glycine betaine [mitochondrion] <=> glycine betaine [cytosol]

224. Transport of Glycolate, Mitochondrial
   glycolate c2h3o3 [mitochondrion] <=> glycolate c2h3o3 [cytosol]

225. glycerol transport
   glycerol [cytosol] <=> glycerol [mitochondrion]

226. glycine passive transport to mitochondria
   glycine [cytosol] <=> glycine [mitochondrion]

227. guanosine facilated transport in mitochondria
   guanosine [cytosol] <=> guanosine [mitochondrion]
   Genes: LOC100754792

228. GTP diffusion in mitochondrion
   gtp c10h12n5o14p3 [cytosol] <=> gtp c10h12n5o14p3 [mitochondrion]
   Genes: Slc25a36

229. hydrogen peroxide mitochondrial transport
   hydrogen peroxide [cytosol] <=> hydrogen peroxide [mitochondrion]

230. H2O transport, mitochondrial
   h2o [cytosol] <=> h2o [mitochondrion]
   Genes: Aqp8 or Aqp9

231. Hydrogen sulfide diffusion between the cytosol and mitochondria
   hydrosulfide [cytosol] => hydrosulfide [mitochondrion]

232. Transport of 7, 10, 13-Hexadecatrienoic Acid into Cytosol
   H+ [cytosol] + (z,z,z)-7,10,13-hexadecatrienoic acid [mitochondrion] => H+ [mitochondrion] + (z,z,z)-7,10,13-hexadecatrienoic acid [cytosol]
   Genes: Ucp1

233. Hydroxymethylglutaryl-CoA reversible mitochondrial transport
   hydroxymethylglutaryl coa c27h39n7o20p3s [cytosol] <=> hydroxymethylglutaryl coa c27h39n7o20p3s [mitochondrion]

234. Cholate Coenzyme A Ligase
   3alpha,7alpha,12alpha-trihydroxy-5beta-cholestanoate [cytosol] <=> 3alpha,7alpha,12alpha-trihydroxy-5beta-cholestanoate [mitochondrion]
   Genes: Slc27a5 or Slc27a2

235. 7Alpha-Hydroxycholest-4-En-3-One 12Alpha-Hydroxylase
   (25r)-3alpha,7alpha,12alpha-trihydroxy-5beta-cholestan-26-oyl coenzyme a [cytosol] <=> (25r)-3alpha,7alpha,12alpha-trihydroxy-5beta-cholestan-26-oyl coenzyme a [mitochondrion]
   Genes: LOC100770995

236. Cholate Coenzyme A Ligase
   cholate c [mitochondrion] => cholate c [cytosol]
   Genes: Slc27a5 or Slc27a2

237. Propanoyl Coenzyme A C-Acyltransferase
   3alpha,7alpha-dihydroxy-5beta-cholestanate [cytosol] <=> 3alpha,7alpha-dihydroxy-5beta-cholestanate [mitochondrion]
   Genes: LOC100754813 or Hadhb or Myo5b or Acaa2

238. HMR 4756
   protoporphyrin [cytosol] <=> protoporphyrin [mitochondrion]
   Genes: Abcb6

239. HMR_5420
   iron (fe2+) [cytosol] => iron (fe2+) [mitochondrion]
   Genes: Slc25a37 or Slc25a28

240. HMR 7757
   H+ [cytosol] + succinyl coenzyme a [cytosol] <=> H+ [mitochondrion] + succinyl-coa [mitochondrion]
   Genes: Dbi

241. Transport of Trans-Delta-2-Heptadecanoic Acid, Mitochondrial
   H+ [cytosol] + trans-delta-2-heptadecanoic acid [mitochondrion] => H+ [mitochondrion] + trans-delta-2-heptadecanoic acid [cytosol]
   Genes: Ucp1

242. Uncoupling protein
   H+ [mitochondrial intermembrane space] => H+ [mitochondrion]
   Genes: Slc25a14 or Ucp3 or Ucp3 or LOC100758980 or Slc25a14 or Ucp1 or Slc25a27

243. Isoleucine mitochondrial transport
   l-isoleucine [cytosol] <=> l-isoleucine [mitochondrion]

244. Indole 3 acetate mitochondrial transport via diffusion
   indole 3 acetate c10h8no2 [cytosol] <=> indole 3 acetate c10h8no2 [mitochondrion]

245. inosine facilated transport in mitochondria
   inosine [cytosol] <=> inosine [mitochondrion]
   Genes: LOC100754792

246. ITP diffusion in mitochondrion
   itp c10h11n4o14p3 [cytosol] <=> itp(3-) [mitochondrion]
   Genes: Slc25a36

247. L-lactate transport via diffusion (cytosol to mitochondria)
   (s)-lactate [cytosol] => (s)-lactate [mitochondrion]
   Genes: Aqp9

248. L-lactate transport, mitochondrial
   H+ [cytosol] + (s)-lactate [cytosol] <=> H+ [mitochondrion] + (s)-lactate [mitochondrion]
   Genes: Slc16a1

249. leucine mitochondrial transport
   l-leucine [cytosol] <=> l-leucine [mitochondrion]

250. N-acetyl-L-aspartate transport (mitochondria to cytosol)
   n-acetyl-l-aspartate [mitochondrion] => n-acetyl-l-aspartate [cytosol]

251. transport of NAD into mitochondria
   NAD+ [cytosol] <=> NAD+ [mitochondrion]
   Genes: LOC100754521

252. sodium proton antiporter (H:NA is 1:1)
   H+ [mitochondrion] + sodium [cytosol] <=> H+ [cytosol] + sodium (1+) [mitochondrion]
   Genes: Slc9b2

253. calcium / sodium antiporter (1:3), mitochondrial
   3 sodium [cytosol] + calcium(2+) [mitochondrion] <=> calcium [cytosol] + 3 sodium (1+) [mitochondrion]
   Genes: Slc8a3 or Slc8a1 or Slc8a2

254. ADP, calcium cotransport
   adp c10h12n5o10p2 [cytosol] + calcium [cytosol] => adp c10h12n5o10p2 [mitochondrion] + calcium(2+) [mitochondrion]
   Genes: Slc25a23 or Slc25a25

255. AMP, calcium cotransport
   amp c10h12n5o7p [cytosol] + calcium [cytosol] => amp c10h12n5o7p [mitochondrion] + calcium(2+) [mitochondrion]
   Genes: Slc25a23 or Slc25a24 or Slc25a25

256. ATP, calcium cotransport
   atp c10h12n5o13p3 [cytosol] + calcium [cytosol] => atp c10h12n5o13p3 [mitochondrion] + calcium(2+) [mitochondrion]
   Genes: Slc25a23 or Slc25a25

257. Calcium uptake, mitochondrial
   calcium [cytosol] => calcium(2+) [mitochondrion]
   Genes: (Vdac3 or Vdac1 or Vdac2) and Mcub and Mcu and Micu1 and Micu2

258. Pi, calcium cotransport
   phosphate [cytosol] + calcium [cytosol] => phosphate [mitochondrion] + calcium(2+) [mitochondrion]

259. Transport of 2-hydroxyglutarate, Mitochondrial
   sodium [cytosol] + 2-hydroxyglutarate [cytosol] <=> sodium (1+) [mitochondrion] + 2-hydroxyglutarate [mitochondrion]

260. superoxide anion transport via diffusion (mitochondria)
   superoxide anion [cytosol] <=> superoxide anion [mitochondrion]

261. O2 transport (diffusion)
   o2 [cytosol] <=> o2 [mitochondrion]

262. Octanoyl-CoA transport, diffusion
   octenoyl coenzyme a [cytosol] => octanoyl-coa (n-c8:0coa) [mitochondrion]

263. phosphatidylcholine flippase
   atp c10h12n5o13p3 [cytosol] + h2o [cytosol] + phosphatidylcholine [mitochondrion] => H+ [cytosol] + phosphate [cytosol] + adp c10h12n5o10p2 [cytosol] + phosphatidylcholine [cytosol]
   Genes: (Atp8a1 or Atp8a2 or Atp8b1 or Atp8b2 or Atp8b3 or Atp8b4 or Atp9b or Atp10a or Atp10b or Atp11a or Atp11b or Atp11c) and (Tmem30a or Tmem30b)

264. phosphatidylethanolamine scramblase
   phosphatidylethanolamine [cytosol] <=> phosphatidylethanolamine [mitochondrion]

265. phosphatidylethanolamine flippase
   atp c10h12n5o13p3 [cytosol] + h2o [cytosol] + phosphatidylethanolamine [cytosol] => H+ [cytosol] + phosphate [cytosol] + adp c10h12n5o10p2 [cytosol] + phosphatidylethanolamine [mitochondrion]
   Genes: (Atp8a2 and Tmem30a) or (Atp8b1 and Tmem30a) or (Atp8a1 and Tmem30a) or (Atp8b1 and Tmem30b) or (Atp8a1 and Tmem30b)

266. Heme transport to cytosol via ABC system
   atp c10h12n5o13p3 [cytosol] + h2o [cytosol] + protoheme c34h30fen4o4 [mitochondrion] => H+ [cytosol] + phosphate [cytosol] + adp c10h12n5o10p2 [cytosol] + protoheme c34h30fen4o4 [cytosol]
   Genes: Abcb7

267. Heme transport to cytosol
   protoheme c34h30fen4o4 [mitochondrion] <=> protoheme c34h30fen4o4 [cytosol]

268. Transport of Phenylpyruvate via Proton Symport, Mitochondrial
   H+ [mitochondrion] + phenylpyruvate [mitochondrion] <=> H+ [cytosol] + phenylpyruvate [cytosol]
   Genes: Mpc1 or Mpc2

269. phosphate transporter, mitochondrial
   H+ [cytosol] + phosphate [cytosol] <=> H+ [mitochondrion] + phosphate [mitochondrion]
   Genes: Slc25a3

270. Postulated transport reaction
   9-octadecenoyl-coa; cis-9-octadecenoyl-coa [cytosol] <=> 9-octadecenoyl-coa; cis-9-octadecenoyl-coa [mitochondrion]

271. Propionate transport, diffusion
   propionate (n-c3:0) [cytosol] => propionate (n-c3:0) [mitochondrion]

272. diphopshate transporter, mitochondrial
   diphosphate [cytosol] <=> diphosphate [mitochondrion]

273. pregnenolone intracellular transport
   pregnenolone [cytosol] <=> pregnenolone [mitochondrion]

274. L-proline transport, mitochondrial
   l-proline [cytosol] <=> l-proline [mitochondrion]

275. Facilitated diffusion
   l-glutamate(1-) [mitochondrion] + l-proline [cytosol] <=> l-glutamate(1-) [cytosol] + l-proline [mitochondrion]

276. aspartate-glutamate mitochondrial shuttle
   H+ [cytosol] + l-aspartate(1-) [mitochondrion] + l-glutamate(1-) [cytosol] <=> l-aspartate(1-) [cytosol] + H+ [mitochondrion] + l-glutamate(1-) [mitochondrion]
   Genes: Slc25a12 or Slc25a13

277. cysteinesulfinate-aspartate mitochondrial shuttle
   l-aspartate(1-) [cytosol] + 3-sulfino-l-alanine [mitochondrion] <=> l-aspartate(1-) [mitochondrion] + 3-sulfino-l-alanine [cytosol]
   Genes: Slc25a13 or Slc25a12

278. L-glutamate reversible transport via proton symport, mitochondrial
   H+ [cytosol] + l-glutamate(1-) [cytosol] <=> H+ [mitochondrion] + l-glutamate(1-) [mitochondrion]
   Genes: Slc25a18 or Slc25a22

279. HMR 3864
   H+ [cytosol] + l-glutamate(1-) [cytosol] + 3-sulfino-l-alanine [mitochondrion] => H+ [mitochondrion] + l-glutamate(1-) [mitochondrion] + 3-sulfino-l-alanine [cytosol]
   Genes: Slc25a13 or Slc25a12

280. phosphatidylserine flippase
   atp c10h12n5o13p3 [cytosol] + h2o [cytosol] + phosphatidylserine [cytosol] => H+ [cytosol] + phosphate [cytosol] + adp c10h12n5o10p2 [cytosol] + phosphatidylserine [mitochondrion]
   Genes: Atp8a2 or Atp10a or Atp8a1

281. Sarcosine transport (mitochondrial)
   sarcosine c3h7no2 [cytosol] <=> sarcosine c3h7no2 [mitochondrion]

282. SameRxns016
   octadecenoate (n-c18:1); cis-9-octadecenoate [mitochondrion] <=> octadecenoate (n-c18:1) [extracellular space]

283. SameRxns017
   behenate, docosanoate [mitochondrion] <=> behenate, docosanoate [extracellular space]

284. SameRxns019
   adenosylcobalamin [mitochondrion] <=> adenosylcobalamin [extracellular space]

285. SameRxns021
   clupanodonyl coa [mitochondrion] <=> clupanodonyl coa [cytosol]

286. SameRxns023
   hexacosanoyl-coa (n-c26:0coa) [mitochondrion] <=> hexacosanoyl coa n c260coa c47h82n7o17p3s [cytosol]

287. SameRxns024
   lignocerate; tetracosanoic acid [mitochondrion] <=> lignoceric acid [cytosol]

288. SameRxns026
   nervonyl coa; (z)-tetracos-15-enoyl coa [mitochondrion] <=> nervonyl coenzyme a [cytosol]

289. SameRxns029
   tetracosapentaenoyl coenzyme a, n-3 [mitochondrion] <=> tetracosapentaenoyl coenzyme a, n-3 [cytosol]

290. SameRxns030
   tetracosatetraenoyl coenzyme a [mitochondrion] <=> tetracosatetraenoyl coenzyme a [cytosol]

291. SameRxns032
   octadecanoate (n-c18:0) [mitochondrion] <=> octadecanoate (n-c18:0) [extracellular space]

292. SameRxns033
   arachidate [mitochondrion] <=> arachidic acid [extracellular space]

293. SameRxns046
   hydroxypyruvate [mitochondrion] <=> hydroxypyruvate [cytosol]

294. SameRxns088
   nmn c11h14n2o8p [mitochondrion] <=> nmn c11h14n2o8p [cytosol]

295. SameRxns090
   nicotinate d-ribonucleotide [mitochondrion] <=> nicotinate d-ribonucleotide [cytosol]

296. SameRxns091
   deamino-nad+ [mitochondrion] <=> deamino-nad+ [cytosol]

297. SameRxns100
   didp; 2'-deoxyinosine-5'-diphosphate(3-) [mitochondrion] <=> didp; 2'-deoxyinosine-5'-diphosphate(3-) [cytosol]

298. SameRxns101
   ditp(4-) [mitochondrion] <=> ditp(4-) [cytosol]

299. SameRxns102
   idp(3-) [mitochondrion] <=> idp c10h11n4o11p2 [cytosol]

300. SameRxns104
   gmp(3-) [mitochondrion] <=> gmp c10h12n5o8p [cytosol]

301. SameRxns105
   IMP [mitochondrion] <=> imp c10h11n4o8p [extracellular space]

302. Thiocyanate transport via diffusion (mitochondrial)
   thiocyanate [mitochondrion] => thiocyanate [cytosol]

303. Transport of 7Z, 10Z-Hexadecadienoic Acid into Cytosol
   H+ [cytosol] + 7z,10z-hexadecadienoic acid [mitochondrion] => H+ [mitochondrion] + 7z,10z-hexadecadienoic acid [cytosol]
   Genes: Ucp1

304. 5,6,7,8-Tetrahydrofolate transport, diffusion, mitochondrial
   5,6,7,8-tetrahydrofolate [cytosol] <=> 5,6,7,8-tetrahydrofolate [mitochondrion]

305. Thiamine monophosphate transport, mitochondrial
   h2o [mitochondrion] + thiamin monophosphate [cytosol] <=> h2o [cytosol] + thiamin monophosphate [mitochondrion]

306. Thiamine diphosphate transport in via anion antiport, mitochondria
   2 h2o [mitochondrion] + thiamine diphosphate [cytosol] => 2 h2o [cytosol] + thiamine diphosphate [mitochondrion]
   Genes: Slc25a19

307. Thiamine transport in via proton symport, mitochondrial
   H+ [cytosol] + thiamin [cytosol] => H+ [mitochondrion] + thiamin [mitochondrion]

308. thymd transport
   thymidine c10h14n2o5 [cytosol] <=> thymidine c10h14n2o5 [mitochondrion]
   Genes: LOC100754792

309. Uridine facilitated transport in mitochondria
   uridine [cytosol] <=> uridine [mitochondrion]
   Genes: LOC100754792

310. UTP diffusion in mitochondrion
   Uridine 5'-triphosphate [cytosol] <=> Uridine 5'-triphosphate [mitochondrion]
   Genes: Slc25a36

311. Valine reversible mitochondrial transport
   l-valine [cytosol] <=> l-valine [mitochondrion]

312. 27 hydroxy cholesterol transport
   27-hydroxycholesterol [endoplasmic reticulum] <=> 27-hydroxycholesterol [mitochondrion]

313. lipid, flip-flop intracellular transport
   3alpha,7alpha-dihydroxy-5beta-cholestane [cytosol] <=> 3alpha,7alpha-dihydroxy-5beta-cholestane [mitochondrion]

314. lipid, flip-flop intracellular transport
   3alpha,7alpha,12alpha-trihydroxy-5beta-cholestane [cytosol] <=> 3alpha,7alpha,12alpha-trihydroxy-5beta-cholestane [mitochondrion]

315. transport of ubiquinol into cytosol
   ubiquinol-10 [mitochondrion] <=> ubiquinol-10 [cytosol]

316. transport of ubiquinone into mitochondria
   ubiquinone-10 [cytosol] <=> ubiquinone-10 [mitochondrion]

317. GTP/GDP transport, mitochondrial
   gtp c10h12n5o14p3 [cytosol] + gdp c10h12n5o11p2 [mitochondrion] <=> gdp c10h12n5o11p2 [cytosol] + gtp c10h12n5o14p3 [mitochondrion]

318. Free diffusion
   ammonium [cytosol] <=> ammonium [mitochondrion]

319. Active transport
   putrescine [mitochondrion] <=> putrescine [cytosol]

320. Postulated transport reaction
   thymine c5h6n2o2 [cytosol] => thymine c5h6n2o2 [mitochondrion]

321. Postulated transport reaction
   3-phospho-d-glycerate [mitochondrion] => 3-phospho-d-glycerate [cytosol]

322. Free diffusion
   bicarbonate [cytosol] <=> bicarbonate [mitochondrion]

323. dGMP transport (Facilitated diffusion)
   dgmp c10h12n5o7p [mitochondrion] => dgmp c10h12n5o7p [cytosol]

324. Folate facilitated diffusion, mitochondrial
   folate [cytosol] => folate [mitochondrion]
   Genes: Slc25a32

325. Facilitated diffusion
   pantetheine [mitochondrion] <=> pantetheine [cytosol]

326. 5,6-dihydrothymine facilitated diffusion, mitochondrial
   5,6-dihydrothymine [mitochondrion] => 5,6-dihydrothymine [cytosol]

327. Postulated transport reaction
   3alpha,7alpha,26-trihydroxy-5beta-cholestane [mitochondrion] <=> 3alpha,7alpha,26-trihydroxy-5beta-cholestane [cytosol]

328. Tyrosine Vesicular transport
   l-tyrosine [cytosol] => l-tyrosine [mitochondrion]

329. dTMP facilitated diffusion, mitochondrial
   dtmp c10h13n2o8p [cytosol] <=> dtmp c10h13n2o8p [mitochondrion]

330. Postulated transport reaction
   propanoyl-coa [cytosol] <=> propanoyl-coa [mitochondrion]

331. Transport reaction
   l-alanine [cytosol] => l-alanine [mitochondrion]

332. Transport reaction
   l-serine [cytosol] <=> l-serine [mitochondrion]

333. Transport reaction
   l-cysteine [cytosol] => l-cysteine [mitochondrion]

334. Transport reaction
   l-threonine [cytosol] => l-threonine [mitochondrion]

335. Postulated transport reaction
   octadecenoyl-coa (n-c18:1coa) [cytosol] <=> octadecenoyl-coa (n-c18:1coa) [mitochondrion]

336. Postulated transport reaction
   hexadec-2-enoyl-CoA [cytosol] <=> hexadec-2-enoyl-CoA [mitochondrion]

337. Postulated transport reaction
   l 2 aminoadipate 6 semialdehyde c6h11no3 [cytosol] + l 2 aminoadipate c6h10no4 [mitochondrion] <=> l 2 aminoadipate 6 semialdehyde c6h11no3 [mitochondrion] + l 2 aminoadipate c6h10no4 [cytosol]

338. Transport of 13'-carboxy-alpha-tocotrienol, mitochondrial
   13'-carboxy-alpha-tocotrienol [endoplasmic reticulum] <=> 13'-carboxy-alpha-tocotrienol [mitochondrion]

339. Transport of trans-vaccenate, mitochondrial
   trans-vaccenate [peroxisome] <=> trans-vaccenate [mitochondrion]

340. Transport of cervonic acid, mitochondrial
   cervonic acid, c22:6 n-3 [peroxisome] <=> cervonic acid, c22:6 n-3 [mitochondrion]

341. Transport of c8:1fatty acyl-carnitine, mitochondrial
   c8:1fatty acyl-carnitine, derived from c18:4 [peroxisome] <=> c8:1fatty acyl-carnitine, derived from c18:4 [mitochondrion]

342. Transport of 5beta-cholestan-3alpha,7alpha,12alpha,24(s)-tetrol, mitochondrial
   5beta-cholestan-3alpha,7alpha,12alpha,24(s)-tetrol [cytosol] <=> 5beta-cholestan-3alpha,7alpha,12alpha,24(s)-tetrol [mitochondrion]

343. Transport of 5beta-cholestane-3alpha,7alpha,24-triol, mitochondrial
   5beta-cholestane-3alpha,7alpha,24-triol [cytosol] <=> 5beta-cholestane-3alpha,7alpha,24-triol [mitochondrion]

344. Transport of tetrahca, mitochondrial
   tetrahca [cytosol] <=> tetrahca [mitochondrion]

345. Transport of 3,7,24thca, mitochondrial
   3,7,24thca [cytosol] <=> 3,7,24thca [mitochondrion]

346. HMR 8505
   (s)-lactaldehyde [cytosol] <=> (s)-lactaldehyde [mitochondrion]

347. HMR 8510
   (r)-s-lactoylglutathionate(1-) [cytosol] <=> (r)-s-lactoylglutathionate(1-) [mitochondrion]

348. HMR_8562
   indole 3 acetaldehyde c10h9no [cytosol] <=> indole 3 acetaldehyde c10h9no [mitochondrion]

349. Transport of Phosphatidyl Glycerol Phosphate, Mitochondrial
   phosphatidyl glycerol phosphate [mitochondrion] <=> phosphatidyl glycerol phosphate [cytosol]

350. Transport of Phosphatidylglycerol, Endoplasmatic Reticulum
   phosphatidylglycerol(1-) [mitochondrion] <=> phosphatidylglycerol(1-) [cytosol]

351. HMR 0587
   cardiolipin [cytosol] <=> cardiolipin [mitochondrion]

352. HMR_6431
   13'-carboxy-alpha-tocotrienol [cytosol] => 13'-carboxy-alpha-tocotrienol [mitochondrion]

353. arginine mitochondrial transport via ornithine carrier
   l-argininium(1+) [cytosol] + H+ [mitochondrion] <=> H+ [cytosol] + l-argininium(1+) [mitochondrion]
   Genes: Slc25a15

354. Mitochondrial Carrier (MC) TCDB:2.A.29.19.1
   H+ [cytosol] + l-argininium(1+) [mitochondrion] + l-lysinium(1+) [cytosol] => l-argininium(1+) [cytosol] + H+ [mitochondrion] + l-lysinium(1+) [mitochondrion]
   Genes: LOC100758204

355. Mitochondrial Carrier (MC) TCDB:2.A.29.19.1
   l-argininium(1+) [cytosol] + H+ [cytosol] + l-lysinium(1+) [mitochondrion] => H+ [mitochondrion] + l-argininium(1+) [mitochondrion] + l-lysinium(1+) [cytosol]
   Genes: LOC100758204

356. Mitochondrial Carrier (MC) TCDB:2.A.29.19.1
   H+ [cytosol] + l-argininium(1+) [mitochondrion] + ornithine [cytosol] => l-argininium(1+) [cytosol] + H+ [mitochondrion] + ornithine [mitochondrion]
   Genes: LOC100758204

357. Mitochondrial Carrier (MC) TCDB:2.A.29.19.1
   l-argininium(1+) [cytosol] + H+ [cytosol] + ornithine [mitochondrion] => H+ [mitochondrion] + l-argininium(1+) [mitochondrion] + ornithine [cytosol]
   Genes: LOC100758204

358. Mitochondrial Carrier (MC) TCDB:2.A.29.19.1
   H+ [cytosol] + l-argininium(1+) [mitochondrion] + l-histidine [cytosol] => l-argininium(1+) [cytosol] + H+ [mitochondrion] + l-histidine [mitochondrion]
   Genes: LOC100758204

359. Mitochondrial Carrier (MC) TCDB:2.A.29.19.1
   l-argininium(1+) [cytosol] + H+ [cytosol] + l-histidine [mitochondrion] => H+ [mitochondrion] + l-argininium(1+) [mitochondrion] + l-histidine [cytosol]
   Genes: LOC100758204

360. Mitochondrial Carrier (MC) TCDB:2.A.29.19.1
   l-citrulline [cytosol] + H+ [cytosol] + l-argininium(1+) [mitochondrion] => l-argininium(1+) [cytosol] + H+ [mitochondrion] + l-citrulline [mitochondrion]
   Genes: LOC100758204

361. Mitochondrial Carrier (MC) TCDB:2.A.29.19.1
   l-argininium(1+) [cytosol] + H+ [cytosol] + l-citrulline [mitochondrion] => l-citrulline [cytosol] + H+ [mitochondrion] + l-argininium(1+) [mitochondrion]
   Genes: LOC100758204

362. citrulline mitochondrial transport via proton antiport
   H+ [cytosol] + l-citrulline [mitochondrion] <=> l-citrulline [cytosol] + H+ [mitochondrion]
   Genes: Slc25a15

363. citrulline mitochondrial transport via proton antiport
   l-citrulline [mitochondrion] <=> l-citrulline [cytosol]
   Genes: Slc25a15

364. ornithine mitochondrial transport exchange with citrulline
   l-citrulline [cytosol] + H+ [cytosol] + ornithine [mitochondrion] <=> H+ [mitochondrion] + ornithine [cytosol] + l-citrulline [mitochondrion]
   Genes: Slc25a15 or LOC100758204

365. Citruline/ornithine carrier, mitochondrial
   l-citrulline [cytosol] + ornithine [mitochondrion] <=> ornithine [cytosol] + l-citrulline [mitochondrion]
   Genes: LOC100758204

366. Mitochondrial Carrier (MC) TCDB:2.A.29.19.1
   H+ [cytosol] + l-lysinium(1+) [cytosol] + l-citrulline [mitochondrion] => l-citrulline [cytosol] + H+ [mitochondrion] + l-lysinium(1+) [mitochondrion]
   Genes: LOC100758204

367. Mitochondrial Carrier (MC) TCDB:2.A.29.19.1
   l-citrulline [cytosol] + H+ [cytosol] + l-lysinium(1+) [mitochondrion] => H+ [mitochondrion] + l-lysinium(1+) [cytosol] + l-citrulline [mitochondrion]
   Genes: LOC100758204

368. Mitochondrial Carrier (Mc) Tcdb:2.A.29.19.1
   H+ [cytosol] + ornithine [cytosol] + l-citrulline [mitochondrion] => l-citrulline [cytosol] + H+ [mitochondrion] + ornithine [mitochondrion]
   Genes: LOC100758204

369. Mitochondrial Carrier (MC) TCDB:2.A.29.19.1
   l-citrulline [cytosol] + H+ [cytosol] + l-histidine [mitochondrion] => H+ [mitochondrion] + l-histidine [cytosol] + l-citrulline [mitochondrion]
   Genes: LOC100758204

370. Histidine mitochondrial Carrier (MC) TCDB:2.A.29.19.1
   H+ [cytosol] + l-histidine [cytosol] => H+ [mitochondrion] + l-histidine [mitochondrion]
   Genes: LOC100758204

371. Mitochondrial Carrier (MC) TCDB:2.A.29.19.1
   H+ [cytosol] + l-lysinium(1+) [cytosol] + l-histidine [mitochondrion] => H+ [mitochondrion] + l-histidine [cytosol] + l-lysinium(1+) [mitochondrion]
   Genes: LOC100758204

372. Mitochondrial Carrier (MC) TCDB:2.A.29.19.1
   H+ [cytosol] + l-histidine [cytosol] + l-lysinium(1+) [mitochondrion] => H+ [mitochondrion] + l-lysinium(1+) [cytosol] + l-histidine [mitochondrion]
   Genes: LOC100758204

373. Mitochondrial Carrier (MC) TCDB:2.A.29.19.1
   H+ [cytosol] + ornithine [cytosol] + l-histidine [mitochondrion] => H+ [mitochondrion] + l-histidine [cytosol] + ornithine [mitochondrion]
   Genes: LOC100758204

374. Mitochondrial Carrier (MC) TCDB:2.A.29.19.1
   H+ [cytosol] + l-histidine [cytosol] + ornithine [mitochondrion] => H+ [mitochondrion] + ornithine [cytosol] + l-histidine [mitochondrion]
   Genes: LOC100758204

375. Mitochondrial Carrier (MC) TCDB:2.A.29.19.1
   H+ [cytosol] + l-histidine [mitochondrion] => H+ [mitochondrion] + l-histidine [cytosol]
   Genes: LOC100758204

376. ornithine mitochondrial transport via proton antiport
   H+ [cytosol] + ornithine [mitochondrion] <=> H+ [mitochondrion] + ornithine [cytosol]
   Genes: Slc25a15

377. Mitochondrial Carrier (MC) TCDB:2.A.29.19.1
   H+ [cytosol] + ornithine [cytosol] + l-lysinium(1+) [mitochondrion] => H+ [mitochondrion] + l-lysinium(1+) [cytosol] + ornithine [mitochondrion]
   Genes: LOC100758204

378. Lysine mitochondrial transport via ornithine carrier
   H+ [mitochondrion] + l-lysinium(1+) [cytosol] <=> H+ [cytosol] + l-lysinium(1+) [mitochondrion]
   Genes: Slc25a15

379. Mitochondrial Carrier (MC) TCDB:2.A.29.19.1
   H+ [cytosol] + l-lysinium(1+) [cytosol] + ornithine [mitochondrion] => H+ [mitochondrion] + ornithine [cytosol] + l-lysinium(1+) [mitochondrion]
   Genes: LOC100758204

380. dADP transport via dCDP antiport
   dadp c10h12n5o9p2 [cytosol] + dcdp c9h12n3o10p2 [mitochondrion] <=> dadp c10h12n5o9p2 [mitochondrion] + dcdp c9h12n3o10p2 [cytosol]
   Genes: Slc25a19

381. dADP transport via dGDP antiport
   dadp c10h12n5o9p2 [cytosol] + dgdp c10h12n5o10p2 [mitochondrion] <=> dgdp c10h12n5o10p2 [cytosol] + dadp c10h12n5o9p2 [mitochondrion]
   Genes: Slc25a19

382. dUTP transport via dADP antiport
   dadp c10h12n5o9p2 [mitochondrion] + dutp c9h11n2o14p3 [cytosol] => dadp c10h12n5o9p2 [cytosol] + dutp c9h11n2o14p3 [mitochondrion]
   Genes: Slc25a19

383. dADP transport via ADP antiport
   adp c10h12n5o10p2 [mitochondrion] + dadp c10h12n5o9p2 [cytosol] => adp c10h12n5o10p2 [cytosol] + dadp c10h12n5o9p2 [mitochondrion]
   Genes: Slc25a19

384. dTTP transport via dADP antiport
   dadp c10h12n5o9p2 [mitochondrion] + dttp c10h13n2o14p3 [cytosol] => dadp c10h12n5o9p2 [cytosol] + dttp c10h13n2o14p3 [mitochondrion]
   Genes: Slc25a19

385. dADP transport via ATP antiport
   atp c10h12n5o13p3 [mitochondrion] + dadp c10h12n5o9p2 [cytosol] => atp c10h12n5o13p3 [cytosol] + dadp c10h12n5o9p2 [mitochondrion]
   Genes: Slc25a19

386. dCTP transport via dADP antiport
   dctp c9h12n3o13p3 [cytosol] + dadp c10h12n5o9p2 [mitochondrion] => dadp c10h12n5o9p2 [cytosol] + dctp c9h12n3o13p3 [mitochondrion]
   Genes: Slc25a19

387. dADP transport via dUDP antiport
   dadp c10h12n5o9p2 [cytosol] + dudp c9h11n2o11p2 [mitochondrion] <=> dadp c10h12n5o9p2 [mitochondrion] + dudp c9h11n2o11p2 [cytosol]
   Genes: Slc25a19

388. dGTP transport via dADP antiport
   dgtp c10h12n5o13p3 [cytosol] + dadp c10h12n5o9p2 [mitochondrion] => dadp c10h12n5o9p2 [cytosol] + dgtp c10h12n5o13p3 [mitochondrion]
   Genes: Slc25a19

389. dADP transport via dTDP antiport
   dadp c10h12n5o9p2 [cytosol] + dtdp c10h13n2o11p2 [mitochondrion] <=> dadp c10h12n5o9p2 [mitochondrion] + dtdp c10h13n2o11p2 [cytosol]
   Genes: Slc25a19

390. dATP transport via dADP antiport
   datp c10h12n5o12p3 [cytosol] + dadp c10h12n5o9p2 [mitochondrion] => dadp c10h12n5o9p2 [cytosol] + datp c10h12n5o12p3 [mitochondrion]
   Genes: Slc25a19

391. dUDP transport via dTDP antiport
   dtdp c10h13n2o11p2 [mitochondrion] + dudp c9h11n2o11p2 [cytosol] <=> dtdp c10h13n2o11p2 [cytosol] + dudp c9h11n2o11p2 [mitochondrion]
   Genes: Slc25a19

392. dTDP transport via ATP antiport
   atp c10h12n5o13p3 [mitochondrion] + dtdp c10h13n2o11p2 [cytosol] => atp c10h12n5o13p3 [cytosol] + dtdp c10h13n2o11p2 [mitochondrion]
   Genes: Slc25a19

393. dTDP transport via dGTP antiport
   dgdp c10h12n5o10p2 [mitochondrion] + dtdp c10h13n2o11p2 [cytosol] <=> dgdp c10h12n5o10p2 [cytosol] + dtdp c10h13n2o11p2 [mitochondrion]
   Genes: Slc25a19

394. dUDP transport via dGDP antiport
   dgdp c10h12n5o10p2 [mitochondrion] + dudp c9h11n2o11p2 [cytosol] <=> dgdp c10h12n5o10p2 [cytosol] + dudp c9h11n2o11p2 [mitochondrion]
   Genes: Slc25a19

395. dCDP transport via dGDP antiport
   dcdp c9h12n3o10p2 [cytosol] + dgdp c10h12n5o10p2 [mitochondrion] <=> dgdp c10h12n5o10p2 [cytosol] + dcdp c9h12n3o10p2 [mitochondrion]
   Genes: Slc25a19

396. dUDP transport via dCDP antiport
   dcdp c9h12n3o10p2 [mitochondrion] + dudp c9h11n2o11p2 [cytosol] <=> dcdp c9h12n3o10p2 [cytosol] + dudp c9h11n2o11p2 [mitochondrion]
   Genes: Slc25a19

397. dTDP transport via dCDP antiport
   dcdp c9h12n3o10p2 [mitochondrion] + dtdp c10h13n2o11p2 [cytosol] <=> dcdp c9h12n3o10p2 [cytosol] + dtdp c10h13n2o11p2 [mitochondrion]
   Genes: Slc25a19

398. dCDP transport via ADP antiport
   adp c10h12n5o10p2 [mitochondrion] + dcdp c9h12n3o10p2 [cytosol] => adp c10h12n5o10p2 [cytosol] + dcdp c9h12n3o10p2 [mitochondrion]
   Genes: Slc25a19

399. dATP transport via dCDP antiport
   datp c10h12n5o12p3 [cytosol] + dcdp c9h12n3o10p2 [mitochondrion] => datp c10h12n5o12p3 [mitochondrion] + dcdp c9h12n3o10p2 [cytosol]
   Genes: Slc25a19

400. dCDP transport via ATP antiport
   atp c10h12n5o13p3 [mitochondrion] + dcdp c9h12n3o10p2 [cytosol] => atp c10h12n5o13p3 [cytosol] + dcdp c9h12n3o10p2 [mitochondrion]
   Genes: Slc25a19

401. dUTP transport via dCDP antiport
   dcdp c9h12n3o10p2 [mitochondrion] + dutp c9h11n2o14p3 [cytosol] => dcdp c9h12n3o10p2 [cytosol] + dutp c9h11n2o14p3 [mitochondrion]
   Genes: Slc25a19

402. dTTP transport via dCDP antiport
   dcdp c9h12n3o10p2 [mitochondrion] + dttp c10h13n2o14p3 [cytosol] => dcdp c9h12n3o10p2 [cytosol] + dttp c10h13n2o14p3 [mitochondrion]
   Genes: Slc25a19

403. dCTP transport via dCDP antiport
   dctp c9h12n3o13p3 [cytosol] + dcdp c9h12n3o10p2 [mitochondrion] => dctp c9h12n3o13p3 [mitochondrion] + dcdp c9h12n3o10p2 [cytosol]
   Genes: Slc25a19

404. dGTP transport via dCDP antiport
   dgtp c10h12n5o13p3 [cytosol] + dcdp c9h12n3o10p2 [mitochondrion] => dgtp c10h12n5o13p3 [mitochondrion] + dcdp c9h12n3o10p2 [cytosol]
   Genes: Slc25a19

405. dUTP transport via dTDP antiport
   dtdp c10h13n2o11p2 [mitochondrion] + dutp c9h11n2o14p3 [cytosol] => dtdp c10h13n2o11p2 [cytosol] + dutp c9h11n2o14p3 [mitochondrion]
   Genes: Slc25a19

406. dTDP transport via ADP antiport
   adp c10h12n5o10p2 [mitochondrion] + dtdp c10h13n2o11p2 [cytosol] => adp c10h12n5o10p2 [cytosol] + dtdp c10h13n2o11p2 [mitochondrion]
   Genes: Slc25a19

407. dTTP transport via dTDP antiport
   dtdp c10h13n2o11p2 [mitochondrion] + dttp c10h13n2o14p3 [cytosol] => dtdp c10h13n2o11p2 [cytosol] + dttp c10h13n2o14p3 [mitochondrion]
   Genes: Slc25a19

408. dATP transport via dTDP antiport
   datp c10h12n5o12p3 [cytosol] + dtdp c10h13n2o11p2 [mitochondrion] => datp c10h12n5o12p3 [mitochondrion] + dtdp c10h13n2o11p2 [cytosol]
   Genes: Slc25a19

409. dGTP transport via dTDP antiport
   dgtp c10h12n5o13p3 [cytosol] + dtdp c10h13n2o11p2 [mitochondrion] => dgtp c10h12n5o13p3 [mitochondrion] + dtdp c10h13n2o11p2 [cytosol]
   Genes: Slc25a19

410. dUTP transport via dUDP antiport
   dudp c9h11n2o11p2 [mitochondrion] + dutp c9h11n2o14p3 [cytosol] => dudp c9h11n2o11p2 [cytosol] + dutp c9h11n2o14p3 [mitochondrion]
   Genes: Slc25a19

411. dUDP transport via ADP antiport
   adp c10h12n5o10p2 [mitochondrion] + dudp c9h11n2o11p2 [cytosol] => adp c10h12n5o10p2 [cytosol] + dudp c9h11n2o11p2 [mitochondrion]
   Genes: Slc25a19

412. dTTP transport via dUDP antiport
   dudp c9h11n2o11p2 [mitochondrion] + dttp c10h13n2o14p3 [cytosol] => dudp c9h11n2o11p2 [cytosol] + dttp c10h13n2o14p3 [mitochondrion]
   Genes: Slc25a19

413. dUDP transport via ATP antiport
   atp c10h12n5o13p3 [mitochondrion] + dudp c9h11n2o11p2 [cytosol] => atp c10h12n5o13p3 [cytosol] + dudp c9h11n2o11p2 [mitochondrion]
   Genes: Slc25a19

414. dATP transport via dUDP antiport
   datp c10h12n5o12p3 [cytosol] + dudp c9h11n2o11p2 [mitochondrion] => datp c10h12n5o12p3 [mitochondrion] + dudp c9h11n2o11p2 [cytosol]
   Genes: Slc25a19

415. dCTP transport via dUDP antiport
   dctp c9h12n3o13p3 [cytosol] + dudp c9h11n2o11p2 [mitochondrion] => dctp c9h12n3o13p3 [mitochondrion] + dudp c9h11n2o11p2 [cytosol]
   Genes: Slc25a19

416. dGTP transport via dUDP antiport
   dgtp c10h12n5o13p3 [cytosol] + dudp c9h11n2o11p2 [mitochondrion] => dgtp c10h12n5o13p3 [mitochondrion] + dudp c9h11n2o11p2 [cytosol]
   Genes: Slc25a19

417. dGDP transport via ATP antiport
   atp c10h12n5o13p3 [mitochondrion] + dgdp c10h12n5o10p2 [cytosol] => atp c10h12n5o13p3 [cytosol] + dgdp c10h12n5o10p2 [mitochondrion]
   Genes: Slc25a19

418. dUTP transport via dGDP antiport
   dgdp c10h12n5o10p2 [mitochondrion] + dutp c9h11n2o14p3 [cytosol] => dgdp c10h12n5o10p2 [cytosol] + dutp c9h11n2o14p3 [mitochondrion]
   Genes: Slc25a19

419. Mitochondrial Carrier (MC) TCDB:2.A.29.16.1
   adp c10h12n5o10p2 [mitochondrion] + dgdp c10h12n5o10p2 [cytosol] => adp c10h12n5o10p2 [cytosol] + dgdp c10h12n5o10p2 [mitochondrion]
   Genes: Slc25a19

420. dTTP transport via dGDP antiport
   dgdp c10h12n5o10p2 [mitochondrion] + dttp c10h13n2o14p3 [cytosol] => dgdp c10h12n5o10p2 [cytosol] + dttp c10h13n2o14p3 [mitochondrion]
   Genes: Slc25a19

421. dCTP transport via dGDP antiport
   dctp c9h12n3o13p3 [cytosol] + dgdp c10h12n5o10p2 [mitochondrion] => dgdp c10h12n5o10p2 [cytosol] + dctp c9h12n3o13p3 [mitochondrion]
   Genes: Slc25a19

422. dGTP transport via dGDP antiport
   dgtp c10h12n5o13p3 [cytosol] + dgdp c10h12n5o10p2 [mitochondrion] => dgdp c10h12n5o10p2 [cytosol] + dgtp c10h12n5o13p3 [mitochondrion]
   Genes: Slc25a19

423. dATP transport via dGDP antiport
   datp c10h12n5o12p3 [cytosol] + dgdp c10h12n5o10p2 [mitochondrion] => dgdp c10h12n5o10p2 [cytosol] + datp c10h12n5o12p3 [mitochondrion]
   Genes: Slc25a19

424. glycerol-3-phopshate transport, cytoplasm
   glycerol 3-phosphate [mitochondrion] <=> glycerol 3-phosphate [cytosol]

425. Glycerol 3 phosphate mitochondrial transport
   phosphate [mitochondrion] + glycerol 3-phosphate [cytosol] => phosphate [cytosol] + glycerol 3-phosphate [mitochondrion]
   Genes: Slc37a1

426. HMR_2116
   H+ [cytosol] + calciol; (+)-vitamin d3 [cytosol] <=> H+ [mitochondrion] + calciol; (+)-vitamin d3 [mitochondrion]
   Genes: Fosl1

427. Vitamin D3 transport from mitochondria
   calciol; (+)-vitamin d3 [mitochondrion] <=> calciol; (+)-vitamin d3 [cytosol]
   Genes: Fosl1

428. HMR 7758
   H+ [cytosol] + choloyl-coa(4-) [cytosol] <=> H+ [mitochondrion] + choloyl-coa(4-) [mitochondrion]
   Genes: Dbi

429. SameRxns006
   choloyl-coa(4-) [mitochondrion] <=> choloyl-coa(4-) [cytosol]

430. magnesium efflux, sodium dependent, mitochondria
   sodium [cytosol] + magnesium [mitochondrion] => sodium (1+) [mitochondrion] + magnesium [cytosol]
   Genes: Slc41a3

431. magnesium transport (uniport), mitochondria
   magnesium [cytosol] => magnesium [mitochondrion]
   Genes: Mrs2

432. TCDB:2.A.1.13.5 TCDB:2.A.1.13.1
   H+ [cytosol] + 2-oxobutanoate [cytosol] => H+ [mitochondrion] + 2-oxobutanoate [mitochondrion]
   Genes: Slc16a7 or Slc16a1

433. TCDB:2.A.1.13.5 TCDB:2.A.1.13.1
   H+ [cytosol] + 2-oxobutanoate [mitochondrion] => H+ [mitochondrion] + 2-oxobutanoate [cytosol]
   Genes: Slc16a7 or Slc16a1

434. Transport reaction
   H+ [cytosol] + l-phenylalanine [cytosol] => H+ [mitochondrion] + l-phenylalanine [mitochondrion]

435. Transport reaction
   H+ [cytosol] + l-phenylalanine [mitochondrion] => H+ [mitochondrion] + l-phenylalanine [cytosol]

Subsystem: TRANSPORT, MITOCHONDRIAL